Vitamin B2 metabolism in Blautia nov ERR1022340
Subsystem of AGORA2 Blautia nov ERR1022340, a genome-scale metabolic model of Blautia nov ERR1022340, version 2.01. It holds 3 reactions and 5 genes.

- ATP + GTP => AMP + Guanosine 3-diphosphate 5-triphosphate + proton in the cytosol. GTP diphosphokinase (EC 2.7.6.5), encoded by ERR1022340.contigs.RAST.CDS.1548 or (ERR1022340.contigs.RAST.CDS.3056 or ERR1022340.contigs.RAST.CDS.1007 or ERR1022340.contigs.RAST.CDS.1280).
- ATP + Riboflavin => ADP + FMN + proton in the cytosol. Riboflavin Kinase (EC 2.7.1.26), encoded by ERR1022340.contigs.RAST.CDS.1075 and ERR1022340.contigs.RAST.CDS.1075.
- ATP + FMN + proton => Flavin adenine dinucleotide oxidized + Diphosphate in the cytosol. FMN Adenylyltransferase (EC 2.7.7.2), encoded by ERR1022340.contigs.RAST.CDS.1075 and ERR1022340.contigs.RAST.CDS.1075.